D-Glutamine and D-glutamate metabolism in Ewingella americana
Subsystem of 41202.12 (emmamglass/ProbioticsAndWomensHealth), a genome-scale metabolic model of Ewingella americana. It holds 4 reactions and 6 genes.
The model file names no subsystems; reactions are grouped by the subsystem or pathway that their identifiers have in BiGG, VMH, KEGG or MetaCyc, so a group may be only a fragment of its pathway.
Identifiers like eame:GXP68_20515 are KEGG genes, often of other species, which seem to stand in for this genome's matching genes.

reaction | equation | compartment | EC | gene rule | PMID
rxn00193_c: Glutamate Racemase | L-Glutamate ⇌ D-Glutamate | cytosol | 5.1.1.3 | eame:GXP68_20515 | -
rxn02008_c: UDP-N-acetylmuramoyl-L-alanine:D-glutamate ligase(ADP-forming) | UDP-N-acetylmuramoyl-L-alanine + ATP + D-Glutamate → UDP-N-acetylmuramoyl-L-alanyl-D-glutamate + ADP + Phosphate + H+ | cytosol | 6.3.2.9 | eame:GXP68_17450 | -
rxn01153_c: D-Glutamine amidohydrolase | D-Glutamine + H2O → NH3 + D-Glutamate | cytosol | 3.5.1.2, 3.5.1.35, 3.5.1.38 | eame:GXP68_02720 or hht:F506_08165 | -
rxn02286_c: UDP-N-acetylmuramate:L-alanine ligase (ADP-forming) | UDP-MurNAc + ATP + L-Alanine → ADP + Phosphate + H+ + UDP-N-acetylmuramoyl-L-alanine | cytosol | 6.3.2.8 | pbf:CFX0092_A0866 or eame:GXP68_17435 | -

Genes: eame:GXP68_20515, eame:GXP68_02720, hht:F506_08165, eame:GXP68_17450, pbf:CFX0092_A0866, eame:GXP68_17435